ammonia assimilation cycle II in an organism or community that the file does not name
Subsystem of MAGs_co_7478 (ParkinsonLab/ChickenGIT_modeling), a genome-scale metabolic model of an organism or community that the file does not name. It holds 3 reactions and 1 gene.

- ATP + NH3 + L-Glutamate → ADP + Phosphate + H+ + L-Glutamine in the cytosol. L-Glutamate:ammonia ligase (ADP-forming) (EC 6.3.1.2), encoded by MAGs_co_7478_fna66_5948_3975.
- ATP + NH3 + Undecaprenyl-diphospho-N-acetylmuramoyl-(N-acetylglucosamine)-L-alanyl-D-glutamyl-L-lysyl-D-alanyl-D-alanine → ADP + Phosphate + H+ + Undecaprenyl-diphospho-N-acetylmuramoyl-(N-acetylglucosamine)-L-alanyl-D-glutaminyl-L-lysyl-D-alanyl-D-alanine in the cytosol. glutamine synthetase, putative (EC 6.3.1.2), encoded by MAGs_co_7478_fna66_5948_3975.
- ATP + NH3 + Undecaprenyl-diphospho-N-acetylmuramoyl--N-acetylglucosamine-L-ala-D-glu-meso-2-6-diaminopimeloyl-D-ala-D-ala → ADP + Phosphate + H+ + Undecaprenyl-diphospho-N-acetylmuramoyl-(N-acetylglucosamine)-L-alanyl-D-glutaminyl-meso-2,6-diaminopimeloyl-D-alanyl-D-alanine in the cytosol. glutamine synthetase, putative (EC 6.3.1.2), encoded by MAGs_co_7478_fna66_5948_3975.